One subsystem of Gut microbiome atlas model msp_0700, a genome-scale metabolic model of Megasphaera sp. ASD88 & An286 & AJH120 (metagenomic species pangenome msp_0700): 13 reactions.
The model file names no subsystems; reactions are grouped by the subsystem or pathway that their identifiers have in BiGG, VMH, KEGG or MetaCyc, so a group may be only a fragment of its pathway.

1. beta-D-Glucoside glucohydrolase, EC 3.2.1.21
   H2O + CELB => 2 beta-D-Glucose  (cytosol)

2. 1,4-beta-D-Glucan glucohydrolase, EC 3.2.1.74, 3.2.1.21
   H2O + CELB => 2 D-Glucose  (cytosol)

3. Amylomaltase (maltotriose), EC 2.4.1.25
   Maltose + Amylotriose <=> D-Glucose + Maltotetraose  (cytosol)

4. Amylomaltase (maltotetraose), EC 2.4.1.25
   Maltose + Maltotetraose <=> D-Glucose + Maltopentaose  (cytosol)

5. Amylomaltase (maltopentaose), EC 2.4.1.25
   Maltose + Maltopentaose <=> D-Glucose + Maltohexaose  (cytosol)

6. UDPglucuronate 4-epimerase, EC 5.1.3.6
   UDPglucuronate <=> UDPgalacturonate  (cytosol)

7. Protein-N(pai)-phosphohistidine:sugar N(pai)-phosphotransferase, EC 2.7.1.69
   H+ + Sucrose + Protein N-pros-phosphohistidine => 6-Phosphosucrose + Protein histidine  (cytosol)

8. 1,4-alpha-D-Glucan:orthophosphate alpha-D-glucosyltransferase, EC 2.4.1.1
   Phosphate + H+ + Starch <=> Glucose-1-phosphate + Amylose  (cytosol)

9. ATP:alpha-D-glucose-1-phosphate adenyltransferase, EC 2.7.7.27
   ATP + Glucose-1-phosphate <=> PPi + ADPglucose  (cytosol)

10. D-Glucoside glucohydrolase, EC 3.2.1.21
   H2O + D-Glucoside => D-Glucose + ROH  (cytosol)

11. 1,4-alpha-D-Glucan maltohydrolase, EC 3.2.1.2
   Starch => 4 D-Glucose + Maltose  (cytosol)

12. alpha-D-Glucoside glucohydrolase, EC 3.2.1.20
   H2O + Maltose => 2 D-Glucose  (cytosol)

13. Protein-N(pai)-phosphohistidine:sugar N(pai)-phosphotransferase, EC 2.7.1.69
   H+ + Maltose + Protein N-pros-phosphohistidine => maltose-6-phosphate + Protein histidine  (cytosol)

Subsystem: Starch and sucrose metabolism